# Aminoacyl-tRNA biosynthesis - Bradyrhizobium brasilense 5G1B
KEGG pathway baut00970
Organism: Bradyrhizobium brasilense 5G1B (Prokaryotes > Bacteria > Alphaproteobacteria > Bradyrhizobium)
Derived from the reference map by orthology, which does not show that the pathway is active here.
Class: Genetic Information Processing > Translation

## Reactions
* L-Asparaginyl-tRNA(Asn) => L-Aspartyl-tRNA(Asn). L-Asparaginyl-tRNA(Asn) + L-Glutamate + Orthophosphate + ADP <=> L-Aspartyl-tRNA(Asn) + L-Glutamine + ATP + H2O (R04212, EC 6.3.5.6). Catalysed by aspartyl-tRNA(Asn)/glutamyl-tRNA(Gln) amidotransferase subunit A: QA635_11240, QA635_14395, QA635_17445, gatA (QA635_20090), QA635_28700, QA635_32835, QA635_33300, QA635_39740; aspartyl-tRNA(Asn)/glutamyl-tRNA(Gln) amidotransferase subunit B: gatB (QA635_20105); aspartyl-tRNA(Asn)/glutamyl-tRNA(Gln) amidotransferase subunit C: gatC (QA635_20080).
* Glutaminyl-tRNA => L-Glutamyl-tRNA(Gln). Glutaminyl-tRNA + L-Glutamate + Orthophosphate + ADP <=> L-Glutamyl-tRNA(Gln) + L-Glutamine + ATP + H2O (R03905, EC 6.3.5.7). Catalysed by aspartyl-tRNA(Asn)/glutamyl-tRNA(Gln) amidotransferase subunit A: QA635_11240, QA635_14395, QA635_17445, gatA, QA635_28700, QA635_32835, QA635_33300, QA635_39740; aspartyl-tRNA(Asn)/glutamyl-tRNA(Gln) amidotransferase subunit B: gatB; aspartyl-tRNA(Asn)/glutamyl-tRNA(Gln) amidotransferase subunit C: gatC.
* L-Glutamate => L-Glutamyl-tRNA(Glu). tRNA(Glu) + L-Glutamate + ATP <=> L-Glutamyl-tRNA(Glu) + Diphosphate + AMP (R05578, EC 6.1.1.17). Catalysed by glutamyl-tRNA synthetase: gltX (QA635_21220).

## Other genes on the map
* QA635_00490: tRNA-Ala [K14218]
* QA635_01570: tRNA-Ala [K14218]
* QA635_06040: tRNA-Ala [K14218]
* QA635_03665: tRNA-Arg [K14219]
* QA635_19285: tRNA-Arg [K14219]
* QA635_40245: tRNA-Arg [K14219]
* QA635_41285: tRNA-Arg [K14219]
* QA635_21765: tRNA-Asn [K14220]
* QA635_20875: tRNA-Asp [K14221]
* QA635_21745: tRNA-Cys [K14222]
* QA635_25535: tRNA-Gln [K14223]
* QA635_30640: tRNA-Gln [K14223]
* QA635_23150: tRNA-Glu [K14224]
* QA635_35330: tRNA-Glu [K14224]
* QA635_01340: tRNA-Gly [K14225]
* QA635_18250: tRNA-Gly [K14225]
* QA635_38845: tRNA-Gly [K14225]
* QA635_06740: tRNA-His [K14226]
* QA635_06035: tRNA-Ile [K14227]
* QA635_00650: tRNA-Leu [K14228]
* QA635_17495: tRNA-Leu [K14228]
* QA635_19480: tRNA-Leu [K14228]
* QA635_20795: tRNA-Leu [K14228]
* QA635_37550: tRNA-Leu [K14228]
* QA635_14195: tRNA-Lys [K14229]
* QA635_22540: tRNA-Lys [K14229]
* QA635_03910: tRNA-Ile [K14230]
* QA635_06170: tRNA-Met [K14230]
* QA635_07500: tRNA-Met [K14230]
* QA635_12455: tRNA-Ile [K14230]
* QA635_05195: tRNA-Phe [K14231]
* QA635_10845: tRNA-Pro [K14232]
* QA635_20475: tRNA-Pro [K14232]
* QA635_23075: tRNA-Pro [K14232]
* QA635_02345: tRNA-Ser [K14233]
* QA635_02790: tRNA-Ser [K14233]
* QA635_20170: tRNA-Ser [K14233]
* QA635_22125: tRNA-Ser [K14233]
* QA635_01490: tRNA-Thr [K14234]
* QA635_05120: tRNA-Thr [K14234]
* QA635_18135: tRNA-Thr [K14234]
* QA635_18545: tRNA-Trp [K14235]
* QA635_18165: tRNA-Tyr [K14236]
* QA635_11730: tRNA-Val [K14237]
* QA635_20840: tRNA-Val [K14237]
* QA635_36915: tRNA-Val [K14237]
